Terpenoid backbone biosynthesis in Firmicutes bacterium CAG:822
Subsystem of 1263032.0 (lanl/friendlyNets), a genome-scale metabolic model of Firmicutes bacterium CAG:822. It holds 7 reactions.
The model file names no subsystems; reactions are grouped by the subsystem or pathway that their identifiers have in BiGG, VMH, KEGG or MetaCyc, so a group may be only a fragment of its pathway.

- HMG-CoA + 2 NADPH + 2 H+ -> Mevalonic acid + 2 NADP + CoA in the cytosol. (R)-Mevalonate:NADP+ oxidoreductase (CoA acylating) (EC 1.1.1.34), no gene assigned.
- ATP + H+ + Isopentenyl phosphate -> ADP + Isopentenyldiphosphate in the cytosol. isopentenyl phosphate kinase (EC 2.7.4.-, 2.7.4.26), no gene assigned.
- Isopentenyldiphosphate -> DMAPP in the cytosol. Isopentenyl-diphosphate delta3-delta2-isomerase (EC 5.3.3.2), no gene assigned.
- Isopentenyldiphosphate + DMAPP -> Geranyldiphosphate + PPi + H+ in the cytosol. Dimethylallyl-diphosphate:isopentenyl-diphosphate (EC 2.5.1.1), no gene assigned.
- Isopentenyldiphosphate + Geranyldiphosphate -> PPi + H+ + Farnesyldiphosphate in the cytosol. Geranyl-diphosphate:isopentenyl-diphosphate geranyltrans-transferase (EC 2.5.1.10), no gene assigned.
- 4 Isopentenyldiphosphate + Farnesyldiphosphate -> 4 PPi + 4 H+ + all-trans-Heptaprenyl diphosphate in the cytosol. (2E,6E)-farnesyl-diphosphate:isopentenyl-diphosphate farnesyltranstransferase (adding 4 isopentenyl units) (EC 2.5.1.30), no gene assigned.
- 7 Isopentenyldiphosphate + trans,trans,cis-Geranylgeranyl diphosphate -> 7 PPi + 7 H+ + Bactoprenyl diphosphate in the cytosol. (2E,6E)-farnesyl-diphosphate:isopentenyl-diphosphate cistransferase (adding 8 isopentenyl units) (EC 2.5.1.31), no gene assigned.